L_lactis_NZ9000 (DriesClose/Validation-PaRMMoSaHN): MUC-GLYCAN DEG
Organism: an organism or community that the file does not name
16 reactions and 6 genes.

reaction | equation | compartment | EC | gene rule | PMID
rxn01228_c0: glycosyl hydrolase family 35 protein | H2O + Lactose-6-phosphate -> Phosphate + LACT | cytosol | 3.2.1.23 | KDHFCO_01005 or KDHFCO_02295 or KDHFCO_03965 or KDHFCO_05495 or KDHFCO_07585 or KDHFCO_09030 | -
rxn00816_c0: Lactose galactohydrolase | H2O + LACT -> D-Glucose + Galactose | cytosol | 3.2.1.23 | KDHFCO_01005 or KDHFCO_02295 or KDHFCO_03965 or KDHFCO_05495 or KDHFCO_07585 or KDHFCO_09030 | -
rxn15230_c0: Lactose galactohydrolase | H2O + LACT -> Galactose + ALPHA-D-GLUCOSE | cytosol | 3.2.1.23 | KDHFCO_01005 or KDHFCO_02295 or KDHFCO_03965 or KDHFCO_05495 or KDHFCO_07585 or KDHFCO_09030 | -
rxn32517_c0: Lactose galactohydrolase | H2O + LACT -> beta D-Galactose + ALPHA-D-GLUCOSE | cytosol | 3.2.1.23 | KDHFCO_01005 or KDHFCO_02295 or KDHFCO_03965 or KDHFCO_05495 or KDHFCO_07585 or KDHFCO_09030 | -
rxn38052_c0: Lactase | H2O + LACT -> beta-D-Glucose + beta D-Galactose | cytosol | 3.2.1.23 | KDHFCO_01005 or KDHFCO_02295 or KDHFCO_03965 or KDHFCO_05495 or KDHFCO_07585 or KDHFCO_09030 | -
rxn02409_c0: beta-D-Galactosyl-1,4-beta-D-glucosylceramide galactohydrolase | H2O + LacCer -> beta D-Galactose + Glucocerebroside | cytosol | 3.2.1.23 | KDHFCO_01005 or KDHFCO_02295 or KDHFCO_03965 or KDHFCO_05495 or KDHFCO_07585 or KDHFCO_09030 | -
rxn03273_c0: 3-Ketolactose galactohydrolase | H2O + 3-Ketolactose -> beta-D-Glucose + 3-Keto-beta-D-galactose | cytosol | 3.2.1.23 | KDHFCO_01005 or KDHFCO_02295 or KDHFCO_03965 or KDHFCO_05495 or KDHFCO_07585 or KDHFCO_09030 | -
rxn03462_c0: Gal-beta1->3GalNAc-beta1->4Gal-beta1->4Glc-beta1->1'Cer galactohydrolase | H2O + GA1 -> Galactose + GA2 | cytosol | 3.2.1.23 | KDHFCO_01005 or KDHFCO_02295 or KDHFCO_03965 or KDHFCO_05495 or KDHFCO_07585 or KDHFCO_09030 | -
rxn06751_c0: glycosyl hydrolase family 35 protein | H2O + GM1 <-> Galactose + GM2 | cytosol | 3.2.1.23 | KDHFCO_01005 or KDHFCO_02295 or KDHFCO_03965 or KDHFCO_05495 or KDHFCO_07585 or KDHFCO_09030 | -
rxn11567_c0: beta-D-Galactosyl-1,4-beta-D-glucosylceramide galactohydrolase | H2O + LacCer -> Galactose + Glucocerebroside | cytosol | 3.2.1.23 | KDHFCO_01005 or KDHFCO_02295 or KDHFCO_03965 or KDHFCO_05495 or KDHFCO_07585 or KDHFCO_09030 | -
rxn11612_c0: D-Galactosyl-N-acetyl-D-galactosaminyl-(N-acetylneuraminyl)-D- galactosyl-D-glucosylceramide galactohydrolase | H2O + GM1 -> Galactose + GM2 | cytosol | 3.2.1.23 | KDHFCO_01005 or KDHFCO_02295 or KDHFCO_03965 or KDHFCO_05495 or KDHFCO_07585 or KDHFCO_09030 | -
rxn15402_c0: R06099 | H2O + LacCer -> Glucocerebroside + alpha-D-Galactose | cytosol | 3.2.1.23 | KDHFCO_01005 or KDHFCO_02295 or KDHFCO_03965 or KDHFCO_05495 or KDHFCO_07585 or KDHFCO_09030 | -
rxn15483_c0: D-Galactosyl-N-acetyl-D-galactosaminyl-(N-acetylneuraminyl)-D- galactosyl-D-glucosylceramide galactohydrolase | H2O + GM1 -> beta D-Galactose + GM2 | cytosol | 3.2.1.23 | KDHFCO_01005 or KDHFCO_02295 or KDHFCO_03965 or KDHFCO_05495 or KDHFCO_07585 or KDHFCO_09030 | -
rxn15484_c0: D-Galactosyl-N-acetyl-D-galactosaminyl-(N-acetylneuraminyl)-D- galactosyl-D-glucosylceramide galactohydrolase | H2O + GM1 -> GM2 + alpha-D-Galactose | cytosol | 3.2.1.23 | KDHFCO_01005 or KDHFCO_02295 or KDHFCO_03965 or KDHFCO_05495 or KDHFCO_07585 or KDHFCO_09030 | -
rxn15513_c0: Gal-beta1->3GalNAc-beta1->4Gal-beta1->4Glc-beta1->1'Cer galactohydrolase | H2O + GA1 -> beta D-Galactose + GA2 | cytosol | 3.2.1.23 | KDHFCO_01005 or KDHFCO_02295 or KDHFCO_03965 or KDHFCO_05495 or KDHFCO_07585 or KDHFCO_09030 | -
rxn15514_c0: Gal-beta1->3GalNAc-beta1->4Gal-beta1->4Glc-beta1->1'Cer galactohydrolase | H2O + GA1 -> GA2 + alpha-D-Galactose | cytosol | 3.2.1.23 | KDHFCO_01005 or KDHFCO_02295 or KDHFCO_03965 or KDHFCO_05495 or KDHFCO_07585 or KDHFCO_09030 | -